Path2Models BMID000000140671: Pantothenate and CoA biosynthesis
Organism: Clostridium botulinum (strain Okra / Type B1)
24 reactions and 28 genes.
The model assigns no subsystems; reactions are grouped by the KEGG pathway of their KEGG reaction, so a group may be only a fragment of its pathway. Arrows are two-way because the pipeline did not curate directions.

1. L-aspartate 1-carboxy-lyase (beta-alanine-forming) (MNXR855_i), EC 4.1.1.11, 4.1.1.15
   H(+) + L-aspartate(1-) <-> CO(2) + beta-alanine zwitterion  (intracellular)
   Genes: CLD_2710 or CLD_0320 or MetaCyc_GCNI_497_MONOMER
   KEGG R00489

2. (R)-Pantoate:beta-alanine ligase (AMP-forming) (MNXR4088_i), EC 6.3.2.1
   H(+) + diphosphate(3-) + AMP + (R)-pantothenate <-> beta-alanine zwitterion + ATP + (R)-pantoate  (intracellular)
   Genes: CLD_0319 or MetaCyc_GCNI_498_MONOMER
   KEGG R02473

3. Pantothenate amidohydrolase (MNXR6078_i), EC 3.5.1.22
   H2O + (R)-pantothenate <-> beta-alanine zwitterion + (R)-pantoate  (intracellular)
   Genes: CLD_0319
   KEGG R02474

4. N-Carbamoyl-beta-alanine amidohydrolase (MNXR5290_i), EC 3.5.1.6
   2 H(+) + H2O + N-carbamoyl-beta-alaninate <-> CO(2) + beta-alanine zwitterion + NH4(+)  (intracellular)
   Genes: MetaCyc_GCNI_1794_MONOMER
   KEGG R00905

5. N-[(R)-4'-Phosphopantothenoyl]-L-cysteine carboxy-lyase (MNXR4382_i), EC 4.1.1.36
   H(+) + N-[(R)-4-phosphonatopantothenoyl]-L-cysteinate <-> CO(2) + D-pantetheine 4'-phosphate  (intracellular)
   Genes: CLD_2125 or MetaCyc_GCNI_2482_MONOMER
   KEGG R03269

6. pyruvate:pyruvate acetaldehydetransferase (decarboxylating) (MNXR392_i), EC 2.2.1.6, 4.1.3.18
   H(+) + 2 pyruvate <-> CO(2) + 2-acetyllactate  (intracellular)
   KEGG R00006, R00226

7. 2,3-Dihydroxy-3-methylbutanoate:NADP+ oxidoreductase (isomerizing) (MNXR3145_i), EC 1.1.1.86
   H(+) + 2-acetyllactate + NADPH <-> NADP(+) + 2,3-dihydroxy-3-methylbutanoate  (intracellular)
   KEGG R03051, R04439

8. 2,3-Dihydroxy-3-methylbutanoate hydro-lyase (MNXR1535_i), EC 4.2.1.9
   2,3-dihydroxy-3-methylbutanoate <-> H2O + 3-methyl-2-oxobutanoate  (intracellular)
   Genes: CLD_0459 or MetaCyc_GCNI_359_MONOMER
   KEGG R01209, R04441

9. L-Valine:2-oxoglutarate aminotransferase (MNXR32586_i), EC 2.6.1.42, 2.6.1.6
   3-methyl-2-oxobutanoate + L-glutamate <-> L-valine zwitterion + 2-oxoglutarate  (intracellular)
   Genes: CLD_1818 or MetaCyc_GCNI_2788_MONOMER
   KEGG R01214

10. 5,10-Methylenetetrahydrofolate:3-methyl-2-oxobutanoate hydroxymethyltransferase (MNXR3626_i), EC 2.1.2.11
   (6R)-5,10-methylenetetrahydrofolate + H2O + 3-methyl-2-oxobutanoate <-> (6S)-5,6,7,8-tetrahydrofolate + 2-dehydropantoate  (intracellular)
   Genes: CLD_0318 or MetaCyc_GCNI_499_MONOMER
   KEGG R01226

11. (R)-Pantoate:NADP+ 2-oxidoreductase (MNXR1788_i), EC 1.1.1.169
   H(+) + NADPH + 2-dehydropantoate <-> NADP(+) + (R)-pantoate  (intracellular)
   Genes: CLD_3399 or MetaCyc_GCNI_1219_MONOMER
   KEGG R02472

12. 5,6-Dihydrouracil:NADP+ oxidoreductase (MNXR1810_i), EC 1.3.1.1, 1.3.1.2
   H(+) + uracil + NADPH <-> NADP(+) + 5,6-dihydrouracil  (intracellular)
   Genes: MetaCyc_GCNI_2850_MONOMER
   KEGG R00978

13. 5,6-Dihydrouracil amidohydrolase (MNXR1580_i), EC 3.5.2.2
   H2O + 5,6-dihydrouracil <-> H(+) + N-carbamoyl-beta-alaninate  (intracellular)
   Genes: CLD_1656 or MetaCyc_GCNI_2950_MONOMER
   KEGG R02269

14. 5,6-Dihydrouracil:NAD+ oxidoreductase (MNXR5810_i), EC 1.3.1.1
   H(+) + NADH(2-) + uracil <-> 5,6-dihydrouracil + NAD(+)  (intracellular)
   Genes: MetaCyc_GCNI_2850_MONOMER
   KEGG R00977

15. ATP:pantothenate 4'-phosphotransferase (MNXR5843_i), EC 2.7.1.33, 2.7.1.34
   H(+) + D-pantetheine 4'-phosphate + ADP <-> pantetheine + ATP  (intracellular)
   Genes: CLD_0968
   KEGG R02971

16. ATP:pantetheine-4'-phosphate adenylyltransferase (MNXR4514_i), EC 2.7.7.3
   H(+) + ATP + D-pantetheine 4'-phosphate <-> diphosphate(3-) + 3'-dephospho-CoA(2-)  (intracellular)
   Genes: CLD_2144 or MetaCyc_GCNI_2463_MONOMER
   KEGG R03035

17. ATP:dephospho-CoA 3'-phosphotransferase (MNXR1772_i), EC 2.7.1.24
   H(+) + CoA + ADP <-> ATP + 3'-dephospho-CoA(2-)  (intracellular)
   Genes: CLD_1532 or MetaCyc_GCNI_3075_MONOMER
   KEGG R00130

18. Dephospho-CoA nucleotidohydrolase (MNXR1773_i), EC 3.6.1.9
   H2O + 3'-dephospho-CoA(2-) <-> 2 H(+) + AMP + D-pantetheine 4'-phosphate  (intracellular)
   Genes: CLD_2144
   KEGG R03036

19. [Acyl-carrier-protein] 4'-pantetheine-phosphohydrolase (MNXR35616_i), EC 3.1.4.14
   H2O + holo-[acyl-carrier protein] <-> apo-[acyl-carrier protein] + D-pantetheine 4'-phosphate  (intracellular)
   KEGG R01623

20. CoA:apo-[acyl-carrier-protein] pantetheinephosphotransferase (MNXR35618_i), EC 2.7.8.-, 2.7.8.7
   CoA + apo-[acyl-carrier protein] <-> adenosine 3',5'-bisphosphate + holo-[acyl-carrier protein]  (intracellular)
   Genes: CLD_1107 or CLD_1973 or MetaCyc_GCNI_3498_MONOMER
   KEGG R01625

21. (R)-4'-Phosphopantothenate:L-cysteine ligase (MNXR4401_i), EC 6.3.2.5
   H(+) + diphosphate(3-) + AMP + N-[(R)-4-phosphonatopantothenoyl]-L-cysteinate <-> ATP + (R)-4'-phosphopantothenate + L-cysteine zwitterion  (intracellular)
   Genes: CLD_2125
   KEGG R04230

22. (R)-4'-Phosphopantothenate:L-cysteine ligase (MNXR4400_i), EC 6.3.2.5
   (R)-4'-phosphopantothenate + L-cysteine zwitterion + CTP(3-) <-> H(+) + diphosphate(3-) + CMP + N-[(R)-4-phosphonatopantothenoyl]-L-cysteinate  (intracellular)
   Genes: CLD_2125 or MetaCyc_GCNI_2482_MONOMER
   KEGG R04231

23. ATP:pantothenate 4'-phosphotransferase (MNXR15661_i), EC 2.7.1.33
   H(+) + N-[(R)-4-phosphonatopantothenoyl]-L-cysteinate + ADP <-> ATP + N-[(R)-pantothenoyl]-L-cysteinate  (intracellular)
   Genes: CLD_0968
   KEGG R04391

24. ATP:pantothenate 4'-phosphotransferase (MNXR4362_i), EC 2.7.1.33
   H(+) + (R)-4'-phosphopantothenate + ADP <-> ATP + (R)-pantothenate  (intracellular)
   Genes: CLD_0968 or MetaCyc_GCNI_3637_MONOMER
   KEGG R03018

Genes: CLD_1656, MetaCyc_GCNI_2950_MONOMER, CLD_1818, MetaCyc_GCNI_2788_MONOMER, CLD_0459, MetaCyc_GCNI_359_MONOMER, CLD_0319, MetaCyc_GCNI_498_MONOMER, CLD_2710, CLD_0320, MetaCyc_GCNI_497_MONOMER, CLD_1532, MetaCyc_GCNI_3075_MONOMER, CLD_1107, CLD_1973, MetaCyc_GCNI_3498_MONOMER, CLD_0968, CLD_2125, MetaCyc_GCNI_2482_MONOMER, MetaCyc_GCNI_3637_MONOMER, CLD_3399, MetaCyc_GCNI_1219_MONOMER, CLD_0318, MetaCyc_GCNI_499_MONOMER, CLD_2144, MetaCyc_GCNI_2463_MONOMER, MetaCyc_GCNI_2850_MONOMER, MetaCyc_GCNI_1794_MONOMER